One subsystem of AGORA2 Escherichia coli O157 H7 str EC4045, a genome-scale metabolic model of Escherichia coli O157 H7 str EC4045, version 2.01: 126 reactions and 10 genes.

1. 2-methylpropionyl-ACPmalonyl-[acyl-carrier-protein] C-acyltransferase (decarboxylating), EC 2.3.1.41
   2-methylpropionyl-ACP,isobutyryl-ACP + H+ + Malonyl-[acyl-carrier protein] -> 4-methyl-3-oxo-pentanoyl-ACP + acyl carrier protein + CO2  (cytosol)
   Genes: (ECH7EC4045_RS07560 or ECH7EC4045_RS06835) and ECH7EC4045_RS06855

2. 4-methyl-3-oxo-pentanoyl-ACPNADP+ oxidoreductase, EC 1.1.1.100
   4-methyl-3-oxo-pentanoyl-ACP + H+ + NADPH <-> 4-methyl-3-hydroxy-pentanoyl-ACP + NADP+  (cytosol)
   Genes: ECH7EC4045_RS06845 or ECH7EC4045_RS07580

3. 3-methylbutanoyl-ACPmalonyl-[acyl-carrier-protein] C-acyltransferase (decarboxylating), EC 2.3.1.41
   3-methylbutanoyl-ACP,isovaleryl-ACP + H+ + Malonyl-[acyl-carrier protein] -> 5-methyl-3-oxo-hexanoyl-ACP + acyl carrier protein + CO2  (cytosol)
   Genes: (ECH7EC4045_RS06835 or ECH7EC4045_RS07560) and ECH7EC4045_RS06855

4. 5-methyl-3-oxo-hexanoyl-ACPNADP+ oxidoreductase, EC 1.1.1.100
   5-methyl-3-oxo-hexanoyl-ACP + H+ + NADPH <-> 5-methyl-3-hydroxy-hexanoyl-ACP + NADP+  (cytosol)
   Genes: ECH7EC4045_RS07580 or ECH7EC4045_RS06845

5. 5-methyl-3-hydroxy-hexanoyl-ACP hydro-lyase, EC 4.2.1.59
   5-methyl-3-hydroxy-hexanoyl-ACP -> 5-methyl-trans-hex-2-enoyl-ACP + H2O  (cytosol)

6. 5-methyl-trans-hex-2-enoyl-ACPNAD+ oxidoreductase (A-specific), EC 1.3.1.9
   5-methyl-trans-hex-2-enoyl-ACP + H+ + NADH -> 5-methyl-hexanoyl-ACP + NAD+  (cytosol)
   Genes: ECH7EC4045_RS05035

7. 5-methyl-hexanoyl-ACPmalonyl-[acyl-carrier-protein] C-acyltransferase (decarboxylating), EC 2.3.1.41
   5-methyl-hexanoyl-ACP + H+ + Malonyl-[acyl-carrier protein] -> 7-methyl-3-oxo-octanoyl-ACP + acyl carrier protein + CO2  (cytosol)
   Genes: (ECH7EC4045_RS06835 or ECH7EC4045_RS07560) and ECH7EC4045_RS06855

8. 7-methyl-3-oxo-octanoyl-ACPNADP+ oxidoreductase, EC 1.1.1.100
   7-methyl-3-oxo-octanoyl-ACP + H+ + NADPH <-> 7-methyl-3-hydroxy-octanoyl-ACP + NADP+  (cytosol)
   Genes: ECH7EC4045_RS07580 or ECH7EC4045_RS06845

9. 7-methyl-3-hydroxy-octanoyl-ACP hydro-lyase, EC 4.2.1.59
   7-methyl-3-hydroxy-octanoyl-ACP -> 7-methyl-trans-oct-2-enoyl-ACP + H2O  (cytosol)

10. 7-methyl-trans-oct-2-enoyl-ACPNAD+ oxidoreductase (A-specific), EC 1.3.1.9
   7-methyl-trans-oct-2-enoyl-ACP + H+ + NADH -> 7-methyl-octanoyl-ACP + NAD+  (cytosol)
   Genes: ECH7EC4045_RS05035

11. 7-methyl-octanoyl-ACPmalonyl-[acyl-carrier-protein] C-acyltransferase (decarboxylating), EC 2.3.1.41
   7-methyl-octanoyl-ACP + H+ + Malonyl-[acyl-carrier protein] -> 9-methyl-3-oxo-decanoyl-ACP + acyl carrier protein + CO2  (cytosol)
   Genes: (ECH7EC4045_RS06835 or ECH7EC4045_RS07560) and ECH7EC4045_RS06855

12. 9-methyl-3-oxo-decanoyl-ACPNADP+ oxidoreductase, EC 1.1.1.100
   9-methyl-3-oxo-decanoyl-ACP + H+ + NADPH <-> 9-methyl-3-hydroxy-decanoyl-ACP + NADP+  (cytosol)
   Genes: ECH7EC4045_RS06845 or ECH7EC4045_RS07580

13. 9-methyl-3-hydroxy-decanoyl-ACP hydro-lyase, EC 4.2.1.59
   9-methyl-3-hydroxy-decanoyl-ACP -> 9-methyl-trans-dec-2-enoyl-ACP + H2O  (cytosol)

14. 9-methyl-trans-dec-2-enoyl-ACPNAD+ oxidoreductase (A-specific), EC 1.3.1.9
   9-methyl-trans-dec-2-enoyl-ACP + H+ + NADH -> 9-methyl-decanoyl-ACP + NAD+  (cytosol)
   Genes: ECH7EC4045_RS05035

15. 9-methyl-decanoyl-ACPmalonyl-[acyl-carrier-protein] C-acyltransferase (decarboxylating), EC 2.3.1.41
   9-methyl-decanoyl-ACP + H+ + Malonyl-[acyl-carrier protein] -> 11-methyl-3-oxo-dodecanoyl-ACP + acyl carrier protein + CO2  (cytosol)
   Genes: ECH7EC4045_RS06855 and (ECH7EC4045_RS06835 or ECH7EC4045_RS07560)

16. 11-methyl-3-oxo-dodecanoyl-ACPNADP+ oxidoreductase, EC 1.1.1.100
   11-methyl-3-oxo-dodecanoyl-ACP + H+ + NADPH <-> 11-methyl-3-hydroxy-dodecanoyl-ACP + NADP+  (cytosol)
   Genes: ECH7EC4045_RS06845 or ECH7EC4045_RS07580

17. 11-methyl-3-hydroxy-dodecanoyl-ACP hydro-lyase, EC 4.2.1.59
   11-methyl-3-hydroxy-dodecanoyl-ACP -> 11-methyl-trans-dodec-2-enoyl-ACP + H2O  (cytosol)

18. 11-methyl-trans-dodec-2-enoyl-ACPNAD+ oxidoreductase (A-specific), EC 1.3.1.9
   11-methyl-trans-dodec-2-enoyl-ACP + H+ + NADH -> 11-methyl-dodecanoyl-ACP + NAD+  (cytosol)
   Genes: ECH7EC4045_RS05035

19. 11-methyl-dodecanoyl-ACPmalonyl-[acyl-carrier-protein] C-acyltransferase (decarboxylating), EC 2.3.1.41
   11-methyl-dodecanoyl-ACP + H+ + Malonyl-[acyl-carrier protein] -> 13-methyl-3-oxo-tetra-decanoyl-ACP + acyl carrier protein + CO2  (cytosol)
   Genes: (ECH7EC4045_RS07560 or ECH7EC4045_RS06835) and ECH7EC4045_RS06855

20. 13-methyl-3-oxo-tetra-decanoyl-ACPNADP+ oxidoreductase, EC 1.1.1.100
   13-methyl-3-oxo-tetra-decanoyl-ACP + H+ + NADPH <-> 13-methyl-3-hydroxy-tetra-decanoyl-ACP + NADP+  (cytosol)
   Genes: ECH7EC4045_RS06845 or ECH7EC4045_RS07580

21. 13-methyl-3-hydroxy-tetra-decanoyl-ACP hydro-lyase, EC 4.2.1.59
   13-methyl-3-hydroxy-tetra-decanoyl-ACP -> 13-methyl-trans-tetra-dec-2-enoyl-ACP + H2O  (cytosol)

22. 13-methyl-trans-tetra-dec-2-enoyl-ACPNAD+ oxidoreductase (A-specific), EC 1.3.1.9
   13-methyl-trans-tetra-dec-2-enoyl-ACP + H+ + NADH -> 13-methyl-tetra-decanoyl-ACP + NAD+  (cytosol)
   Genes: ECH7EC4045_RS05035

23. 13-methyl-tetra-decanoyl-ACPmalonyl-[acyl-carrier-protein] C-acyltransferase (decarboxylating), EC 2.3.1.41
   13-methyl-tetra-decanoyl-ACP + H+ + Malonyl-[acyl-carrier protein] -> 15-methyl-3-oxo-hexa-decanoyl-ACP + acyl carrier protein + CO2  (cytosol)
   Genes: (ECH7EC4045_RS07560 or ECH7EC4045_RS06835) and ECH7EC4045_RS06855

24. 15-methyl-3-oxo-hexa-decanoyl-ACPNADP+ oxidoreductase, EC 1.1.1.100
   15-methyl-3-oxo-hexa-decanoyl-ACP + H+ + NADPH <-> 15-methyl-3-hydroxy-hexa-decanoyl-ACP + NADP+  (cytosol)
   Genes: ECH7EC4045_RS06845 or ECH7EC4045_RS07580

25. 15-methyl-3-hydroxy-hexa-decanoyl-ACP hydro-lyase, EC 4.2.1.59
   15-methyl-3-hydroxy-hexa-decanoyl-ACP -> 15-methyl-trans-hexa-dec-2-enoyl-ACP + H2O  (cytosol)

26. 15-methyl-trans-hexa-dec-2-enoyl-ACPNAD+ oxidoreductase (A-specific), EC 1.3.1.9
   15-methyl-trans-hexa-dec-2-enoyl-ACP + H+ + NADH -> 15-methyl-hexa-decanoyl-ACP + NAD+  (cytosol)
   Genes: ECH7EC4045_RS05035

27. 4-methyl-3-oxo-hexanoyl-ACPmalonyl-[acyl-carrier-protein] C-acyltransferase (decarboxylating), EC 2.3.1.41
   2-methylbutanoyl-ACP,2-methylbutyryl-ACP + H+ + Malonyl-[acyl-carrier protein] -> 4-methyl-3-oxo-hexanoyl-ACP + acyl carrier protein + CO2  (cytosol)
   Genes: ECH7EC4045_RS06855 and (ECH7EC4045_RS07560 or ECH7EC4045_RS06835)

28. 4-methyl-3-oxo-hexanoyl-ACPNADP+ oxidoreductase, EC 1.1.1.100
   4-methyl-3-oxo-hexanoyl-ACP + H+ + NADPH <-> 4-methyl-3-hydroxy-hexanoyl-ACP + NADP+  (cytosol)
   Genes: ECH7EC4045_RS07580 or ECH7EC4045_RS06845

29. 4-methyl-3-hydroxy-hexanoyl-ACP hydro-lyase, EC 4.2.1.59
   4-methyl-3-hydroxy-hexanoyl-ACP -> 4-methyl-trans-hex-2-enoyl-ACP + H2O  (cytosol)

30. 4-methyl-trans-hex-2-enoyl-ACPNAD+ oxidoreductase (A-specific), EC 1.3.1.9
   4-methyl-trans-hex-2-enoyl-ACP + H+ + NADH -> 4-methyl-hexanoyl-ACP + NAD+  (cytosol)
   Genes: ECH7EC4045_RS05035

31. 4-methyl-hexanoyl-ACPmalonyl-[acyl-carrier-protein] C-acyltransferase (decarboxylating), EC 2.3.1.41
   4-methyl-hexanoyl-ACP + H+ + Malonyl-[acyl-carrier protein] -> 6-methyl-3-oxo-octanoyl-ACP + acyl carrier protein + CO2  (cytosol)
   Genes: (ECH7EC4045_RS06835 or ECH7EC4045_RS07560) and ECH7EC4045_RS06855

32. 6-methyl-3-oxo-octanoyl-ACPNADP+ oxidoreductase, EC 1.1.1.100
   6-methyl-3-oxo-octanoyl-ACP + H+ + NADPH <-> 6-methyl-3-hydroxy-octanoyl-ACP + NADP+  (cytosol)
   Genes: ECH7EC4045_RS07580 or ECH7EC4045_RS06845

33. 6-methyl-3-hydroxy-octanoyl-ACP hydro-lyase, EC 4.2.1.59
   6-methyl-3-hydroxy-octanoyl-ACP -> 6-methyl-trans-oct-2-enoyl-ACP + H2O  (cytosol)

34. 6-methyl-trans-oct-2-enoyl-ACPNAD+ oxidoreductase (A-specific), EC 1.3.1.9
   6-methyl-trans-oct-2-enoyl-ACP + H+ + NADH -> 6-methyl-octanoyl-ACP + NAD+  (cytosol)
   Genes: ECH7EC4045_RS05035

35. 6-methyl-octanoyl-ACPmalonyl-[acyl-carrier-protein] C-acyltransferase (decarboxylating), EC 2.3.1.41
   6-methyl-octanoyl-ACP + H+ + Malonyl-[acyl-carrier protein] -> 8-methyl-3-oxo-decanoyl-ACP + acyl carrier protein + CO2  (cytosol)
   Genes: (ECH7EC4045_RS07560 or ECH7EC4045_RS06835) and ECH7EC4045_RS06855

36. 8-methyl-3-oxo-decanoyl-ACPNADP+ oxidoreductase, EC 1.1.1.100
   8-methyl-3-oxo-decanoyl-ACP + H+ + NADPH <-> 8-methyl-3-hydroxy-decanoyl-ACP + NADP+  (cytosol)
   Genes: ECH7EC4045_RS06845 or ECH7EC4045_RS07580

37. 8-methyl-3-hydroxy-decanoyl-ACP hydro-lyase, EC 4.2.1.59
   8-methyl-3-hydroxy-decanoyl-ACP -> 8-methyl-trans-dec-2-enoyl-ACP + H2O  (cytosol)

38. 8-methyl-trans-dec-2-enoyl-ACPNAD+ oxidoreductase (A-specific), EC 1.3.1.9
   8-methyl-trans-dec-2-enoyl-ACP + H+ + NADH -> 8-methyl-decanoyl-ACP + NAD+  (cytosol)
   Genes: ECH7EC4045_RS05035

39. 8-methyl-decanoyl-ACPmalonyl-[acyl-carrier-protein] C-acyltransferase (decarboxylating), EC 2.3.1.41
   8-methyl-decanoyl-ACP + H+ + Malonyl-[acyl-carrier protein] -> 10-methyl-3-oxo-dodecanoyl-ACP + acyl carrier protein + CO2  (cytosol)
   Genes: (ECH7EC4045_RS06835 or ECH7EC4045_RS07560) and ECH7EC4045_RS06855

40. 10-methyl-3-oxo-dodecanoyl-ACPNADP+ oxidoreductase, EC 1.1.1.100
   10-methyl-3-oxo-dodecanoyl-ACP + H+ + NADPH <-> 10-methyl-3-hydroxy-dodecanoyl-ACP + NADP+  (cytosol)
   Genes: ECH7EC4045_RS07580 or ECH7EC4045_RS06845

41. 10-methyl-3-hydroxy-dodecanoyl-ACP hydro-lyase, EC 4.2.1.59
   10-methyl-3-hydroxy-dodecanoyl-ACP -> 10-methyl-trans-dodec-2-enoyl-ACP + H2O  (cytosol)

42. 10-methyl-trans-dodec-2-enoyl-ACPNAD+ oxidoreductase (A-specific), EC 1.3.1.9
   10-methyl-trans-dodec-2-enoyl-ACP + H+ + NADH -> 10-methyl-dodecanoyl-ACP + NAD+  (cytosol)
   Genes: ECH7EC4045_RS05035

43. 10-methyl-dodecanoyl-ACPmalonyl-[acyl-carrier-protein] C-acyltransferase (decarboxylating), EC 2.3.1.41
   10-methyl-dodecanoyl-ACP + H+ + Malonyl-[acyl-carrier protein] -> 12-methyl-3-oxo-tetra-decanoyl-ACP + acyl carrier protein + CO2  (cytosol)
   Genes: (ECH7EC4045_RS07560 or ECH7EC4045_RS06835) and ECH7EC4045_RS06855

44. 12-methyl-3-oxo-tetra-decanoyl-ACPNADP+ oxidoreductase, EC 1.1.1.100
   12-methyl-3-oxo-tetra-decanoyl-ACP + H+ + NADPH <-> 12-methyl-3-hydroxy-tetra-decanoyl-ACP + NADP+  (cytosol)
   Genes: ECH7EC4045_RS07580 or ECH7EC4045_RS06845

45. 12-methyl-3-hydroxy-tetra-decanoyl-ACP hydro-lyase, EC 4.2.1.59
   12-methyl-3-hydroxy-tetra-decanoyl-ACP -> 12-methyl-trans-tetra-dec-2-enoyl-ACP + H2O  (cytosol)

46. 12-methyl-trans-tetra-dec-2-enoyl-ACPNAD+ oxidoreductase (A-specific), EC 1.3.1.9
   12-methyl-trans-tetra-dec-2-enoyl-ACP + H+ + NADH -> 12-methyl-tetra-decanoyl-ACP + NAD+  (cytosol)
   Genes: ECH7EC4045_RS05035

47. 12-methyl-tetra-decanoyl-ACPmalonyl-[acyl-carrier-protein] C-acyltransferase (decarboxylating), EC 2.3.1.41
   12-methyl-tetra-decanoyl-ACP + H+ + Malonyl-[acyl-carrier protein] -> 14-methyl-3-oxo-hexa-decanoyl-ACP + acyl carrier protein + CO2  (cytosol)
   Genes: (ECH7EC4045_RS07560 or ECH7EC4045_RS06835) and ECH7EC4045_RS06855

48. 14-methyl-3-oxo-hexa-decanoyl-ACPNADP+ oxidoreductase, EC 1.1.1.100
   14-methyl-3-oxo-hexa-decanoyl-ACP + H+ + NADPH <-> 14-methyl-3-hydroxy-hexa-decanoyl-ACP + NADP+  (cytosol)
   Genes: ECH7EC4045_RS06845 or ECH7EC4045_RS07580

49. 14-methyl-3-hydroxy-hexa-decanoyl-ACP hydro-lyase, EC 4.2.1.59
   14-methyl-3-hydroxy-hexa-decanoyl-ACP -> 14-methyl-trans-hexa-dec-2-enoyl-ACP + H2O  (cytosol)

50. 14-methyl-trans-hexa-dec-2-enoyl-ACPNAD+ oxidoreductase (A-specific), EC 1.3.1.9
   14-methyl-trans-hexa-dec-2-enoyl-ACP + H+ + NADH -> 14-methyl-hexa-decanoyl-ACP + NAD+  (cytosol)
   Genes: ECH7EC4045_RS05035

51. 10-methyl-trans-undec-2-enoyl-ACPNAD+ oxidoreductase (A-specific), EC 1.3.1.9
   10-methyl-trans-undec-2-enoyl-ACP + H+ + NADH -> 10-methyl-undecanoyl-ACP + NAD+  (cytosol)
   Genes: ECH7EC4045_RS05035

52. 10-methyl-undecanoyl-ACPmalonyl-[acyl-carrier-protein] C-acyltransferase (decarboxylating), EC 2.3.1.41
   10-methyl-undecanoyl-ACP + H+ + Malonyl-[acyl-carrier protein] -> 12-methyl-3-oxo-tridecanoyl-ACP + acyl carrier protein + CO2  (cytosol)
   Genes: ECH7EC4045_RS06855 and (ECH7EC4045_RS06835 or ECH7EC4045_RS07560)

53. 12-methyl-3-oxo-tridecanoyl-ACPNADP+ oxidoreductase, EC 1.1.1.100
   12-methyl-3-oxo-tridecanoyl-ACP + H+ + NADPH <-> 12-methyl-3-hydroxy-tridecanoyl-ACP + NADP+  (cytosol)
   Genes: ECH7EC4045_RS07580 or ECH7EC4045_RS06845

54. 12-methyl-trans-tridec-2-enoyl-ACPNAD+ oxidoreductase (A-specific), EC 1.3.1.9
   12-methyl-trans-tridec-2-enoyl-ACP + H+ + NADH -> 12-methyl-tridecanoyl-ACP + NAD+  (cytosol)
   Genes: ECH7EC4045_RS05035

55. 12-methyl-tridecanoyl-ACPmalonyl-[acyl-carrier-protein] C-acyltransferase (decarboxylating), EC 2.3.1.41
   12-methyl-tridecanoyl-ACP + H+ + Malonyl-[acyl-carrier protein] -> 14-methyl-3-oxo-pentadecanoyl-ACP + acyl carrier protein + CO2  (cytosol)
   Genes: (ECH7EC4045_RS06835 or ECH7EC4045_RS07560) and ECH7EC4045_RS06855

56. 14-methyl-3-oxo-pentadecanoyl-ACPNADP+ oxidoreductase, EC 1.1.1.100
   14-methyl-3-oxo-pentadecanoyl-ACP + H+ + NADPH <-> 14-methyl-3-hydroxy-pentadecanoyl-ACP + NADP+  (cytosol)
   Genes: ECH7EC4045_RS07580 or ECH7EC4045_RS06845

57. 14-methyl-trans-pentadec-2-enoyl-ACPNAD+ oxidoreductase (A-specific), EC 1.3.1.9
   14-methyl-trans-pentadec-2-enoyl-ACP + H+ + NADH -> 14-methyl-pentadecanoyl-ACP + NAD+  (cytosol)
   Genes: ECH7EC4045_RS05035

58. 4-methyl-trans-pent-2-enoyl-ACPNAD+ oxidoreductase (A-specific), EC 1.3.1.9
   4-methyl-trans-pent-2-enoyl-ACP + H+ + NADH -> 4-methyl-pentanoyl-ACP + NAD+  (cytosol)
   Genes: ECH7EC4045_RS05035

59. 4-methyl-pentanoyl-ACPmalonyl-[acyl-carrier-protein] C-acyltransferase (decarboxylating), EC 2.3.1.41
   4-methyl-pentanoyl-ACP + H+ + Malonyl-[acyl-carrier protein] -> 6-methyl-3-oxo-heptanoyl-ACP + acyl carrier protein + CO2  (cytosol)
   Genes: (ECH7EC4045_RS06835 or ECH7EC4045_RS07560) and ECH7EC4045_RS06855

60. 6-methyl-3-oxo-heptanoyl-ACPNADP+ oxidoreductase, EC 1.1.1.100
   6-methyl-3-oxo-heptanoyl-ACP + H+ + NADPH <-> 6-methyl-3-hydroxy-heptanoyl-ACP + NADP+  (cytosol)
   Genes: ECH7EC4045_RS06845 or ECH7EC4045_RS07580

61. 6-methyl-trans-hept-2-enoyl-ACPNAD+ oxidoreductase (A-specific), EC 1.3.1.9
   6-methyl-trans-hept-2-enoyl-ACP + H+ + NADH -> 6-methyl-heptanoyl-ACP + NAD+  (cytosol)
   Genes: ECH7EC4045_RS05035

62. 6-methyl-heptanoyl-ACPmalonyl-[acyl-carrier-protein] C-acyltransferase (decarboxylating), EC 2.3.1.41
   6-methyl-heptanoyl-ACP + H+ + Malonyl-[acyl-carrier protein] -> 8-methyl-3-oxo-nonanoyl-ACP + acyl carrier protein + CO2  (cytosol)
   Genes: (ECH7EC4045_RS07560 or ECH7EC4045_RS06835) and ECH7EC4045_RS06855

63. 8-methyl-3-oxo-nonanoyl-ACPNADP+ oxidoreductase, EC 1.1.1.100
   8-methyl-3-oxo-nonanoyl-ACP + H+ + NADPH <-> 8-methyl-3-hydroxy-nonanoyl-ACP + NADP+  (cytosol)
   Genes: ECH7EC4045_RS06845 or ECH7EC4045_RS07580

64. 8-methyl-trans-non-2-enoyl-ACPNAD+ oxidoreductase (A-specific), EC 1.3.1.9
   8-methyl-trans-non-2-enoyl-ACP + H+ + NADH -> 8-methyl-nonanoyl-ACP + NAD+  (cytosol)
   Genes: ECH7EC4045_RS05035

65. 8-methyl-nonanoyl-ACPmalonyl-[acyl-carrier-protein] C-acyltransferase (decarboxylating), EC 2.3.1.41
   8-methyl-nonanoyl-ACP + H+ + Malonyl-[acyl-carrier protein] -> 10-methyl-3-oxo-undecanoyl-ACP + acyl carrier protein + CO2  (cytosol)
   Genes: ECH7EC4045_RS06855 and (ECH7EC4045_RS06835 or ECH7EC4045_RS07560)

66. 10-methyl-3-oxo-undecanoyl-ACPNADP+ oxidoreductase, EC 1.1.1.100
   10-methyl-3-oxo-undecanoyl-ACP + H+ + NADPH <-> 10-methyl-3-hydroxy-undecanoyl-ACP + NADP+  (cytosol)
   Genes: ECH7EC4045_RS07580 or ECH7EC4045_RS06845

67. 3-hydroxyacyl-CoA dehydratase (3-hydroxyisobutyryl-CoA), EC 4.2.1.17
   2-Methylprop-2-enoyl-CoA + H2O -> (S)-3-Hydroxyisobutyryl-CoA  (cytosol)
   Genes: ECH7EC4045_RS15760 or ECH7EC4045_RS23520

68. 2-Methylprop-2-enoyl-CoA (2-Methylbut-2-enoyl-CoA), EC 4.2.1.17
   2-methylcrotonoyl-CoA(4-) + H2O <-> (2S,3S)-3-hydroxy-2-methylbutanoyl-CoA(4-)  (cytosol)
   Genes: ECH7EC4045_RS23520 or ECH7EC4045_RS15760

69. 3-hydroxyacyl-CoA dehydrogenase (2-Methylacetoacetyl-CoA), EC 1.1.1.35
   (2S,3S)-3-hydroxy-2-methylbutanoyl-CoA(4-) + NAD+ <-> 2-methylacetoacetyl-CoA(4-) + H+ + NADH  (cytosol)
   Genes: (ECH7EC4045_RS15760 or ECH7EC4045_RS23520) and unknown gene

70. Fatty-Acid- Coenzyme A Ligase (Tetradecanoate), EC 6.2.1.3
   ATP + CoA + tetradecanoate (n-C14:0) -> AMP + Diphosphate + Tetradecanoyl-CoA (n-C14:0CoA)  (cytosol)
   Genes: ECH7EC4045_RS02740

71. C160 Fatty Acid Activation, EC 6.2.1.3
   ATP + CoA + Hexadecanoate (n-C16:0) -> AMP + Palmitoyl-CoA (n-C16:0CoA) + Diphosphate  (cytosol)
   Genes: ECH7EC4045_RS02740

72. Fatty-Acid- Coenzyme A Ligase (Hexadecenoate)
   ATP + CoA + Hexadecenoate (n-C16:1) <-> AMP + Hexadecenoyl-CoA (n-C16:1CoA) + Diphosphate  (cytosol)
   Genes: ECH7EC4045_RS02740

73. C180 Fatty Acid Activation, EC 6.2.1.3
   ATP + CoA + octadecanoate (n-C18:0) -> AMP + Diphosphate + Stearoyl-CoA (n-C18:0CoA)  (cytosol)
   Genes: ECH7EC4045_RS02740

74. C181 Fatty Acid Activation, EC 6.2.1.3
   ATP + CoA + octadecenoate (n-C18:1) -> AMP + Octadecenoyl-CoA (n-C18:1CoA) + Diphosphate  (cytosol)
   Genes: ECH7EC4045_RS02740

75. fatty-acid--CoA ligase (ANTEISO15), EC 6.2.1.3
   ATP + CoA + Fatty acid (Anteiso-C15:0) <-> fa4coa,Anteiso-C15:0 CoA Anteisopentadecanoyl-CoA + AMP + Diphosphate  (cytosol)
   Genes: ECH7EC4045_RS02740

76. fatty-acid--CoA ligase (ANTEISO17), EC 6.2.1.3
   ATP + CoA + Fatty acid (Anteiso-C17:0) <-> fa12coa,Anteiso-C17:0 CoA Anteisoheptadecanoyl-CoA + AMP + Diphosphate  (cytosol)
   Genes: ECH7EC4045_RS02740

77. fatty-acid--CoA ligase (ISO14), EC 6.2.1.3
   ATP + CoA + Fatty acid (Iso-C14:0) <-> AMP + fa1coa,Iso-C14:0 CoA Isotetradecanoyl-CoA + Diphosphate  (cytosol)
   Genes: ECH7EC4045_RS02740

78. fatty-acid--CoA ligase (ISO15), EC 6.2.1.3
   ATP + CoA + Fatty acid (Iso-C15:0) <-> AMP + fa3coa,Iso-C15:0 CoA Isopentadecanoyl-CoA + Diphosphate  (cytosol)
   Genes: ECH7EC4045_RS02740

79. fatty-acid--CoA ligase (ISO16), EC 6.2.1.3
   ATP + CoA + Fatty acid (iso-C16:0) <-> AMP + fa6coa,Iso-C16:0 CoA Isohexadecanoyl-CoA + Diphosphate  (cytosol)
   Genes: ECH7EC4045_RS02740

80. fatty-acid--CoA ligase (ISO17), EC 6.2.1.3
   ATP + CoA + Fatty acid (Iso-C17:0) <-> AMP + fa11coa, Iso-C17:0 CoA Isoheptadecanoyl-CoA + Diphosphate  (cytosol)
   Genes: ECH7EC4045_RS02740

81. 3-hydroxyacyl-CoA dehydrogenase (acetoacetyl-CoA), EC 1.1.1.35
   Acetoacetyl-CoA + H+ + NADH <-> (S)-3-hydroxybutanoyl-CoA(4-) + NAD+  (cytosol)
   Genes: unknown gene and (ECH7EC4045_RS15760 or ECH7EC4045_RS23520)

82. 3-hydroxyacyl-CoA dehydratase (3-hydroxybutanoyl-CoA), EC 4.2.1.17
   (S)-3-hydroxybutanoyl-CoA(4-) <-> crotonoyl-CoA(4-) + H2O  (cytosol)
   Genes: ECH7EC4045_RS23520 or ECH7EC4045_RS15760

83. 3-hydroxyacyl-CoA dehydrogenase (3-oxohexanoyl-CoA), EC 1.1.1.35
   3-Oxohexanoyl-CoA + H+ + NADH <-> (S)-3-Hydroxyhexanoyl-CoA + NAD+  (cytosol)
   Genes: unknown gene and (ECH7EC4045_RS15760 or ECH7EC4045_RS23520)

84. 3-hydroxyacyl-CoA dehydrogenase (3-oxooctanoyl-CoA), EC 1.1.1.35
   3-Oxooctanoyl-CoA + H+ + NADH <-> (S)-3-Hydroxyoctanoyl-CoA + NAD+  (cytosol)
   Genes: (ECH7EC4045_RS23520 or ECH7EC4045_RS15760) and unknown gene

85. 3-hydroxyacyl-CoA dehydratase (3-hydroxyoctanoyl-CoA), EC 4.2.1.17
   (S)-3-Hydroxyoctanoyl-CoA <-> H2O + trans-Oct-2-enoyl-CoA  (cytosol)
   Genes: ECH7EC4045_RS23520 or ECH7EC4045_RS15760

86. 3-hydroxyacyl-CoA dehydrogenase (3-oxodecanoyl-CoA), EC 1.1.1.35
   3-Oxodecanoyl-CoA + H+ + NADH <-> (S)-3-Hydroxydecanoyl-CoA + NAD+  (cytosol)
   Genes: (ECH7EC4045_RS23520 or ECH7EC4045_RS15760) and unknown gene

87. 3-hydroxyacyl-CoA dehydratase (3-hydroxydecanoyl-CoA), EC 4.2.1.17
   (S)-3-Hydroxydecanoyl-CoA <-> trans-Dec-2-enoyl-CoA + H2O  (cytosol)
   Genes: ECH7EC4045_RS15760 or ECH7EC4045_RS23520

88. 3-hydroxyacyl-CoA dehydrogenase (3-oxododecanoyl-CoA), EC 1.1.1.35
   3-Oxododecanoyl-CoA + H+ + NADH <-> (S)-3-Hydroxydodecanoyl-CoA + NAD+  (cytosol)
   Genes: unknown gene and (ECH7EC4045_RS15760 or ECH7EC4045_RS23520)

89. 3-hydroxyacyl-CoA dehydratase (3-hydroxydodecanoyl-CoA), EC 4.2.1.17
   (S)-3-Hydroxydodecanoyl-CoA <-> trans-Dodec-2-enoyl-CoA + H2O  (cytosol)
   Genes: ECH7EC4045_RS23520 or ECH7EC4045_RS15760

90. 3-hydroxyacyl-CoA dehydrogenase (3-oxotetradecanoyl-CoA), EC 1.1.1.35
   3-Oxotetradecanoyl-CoA + H+ + NADH <-> (S)-3-Hydroxytetradecanoyl-CoA + NAD+  (cytosol)
   Genes: unknown gene and (ECH7EC4045_RS15760 or ECH7EC4045_RS23520)

91. 3-hydroxyacyl-CoA dehydratase (3-hydroxytetradecanoyl-CoA), EC 4.2.1.17
   (S)-3-Hydroxytetradecanoyl-CoA <-> H2O + trans-Tetradec-2-enoyl-CoA  (cytosol)
   Genes: ECH7EC4045_RS15760 or ECH7EC4045_RS23520

92. 3-hydroxyacyl-CoA dehydrogenase (3-oxohexadecanoyl-CoA), EC 1.1.1.35
   3-oxopalmitoyl-CoA(4-) + H+ + NADH <-> (S)-3-Hydroxyhexadecanoyl-CoA + NAD+  (cytosol)
   Genes: unknown gene and (ECH7EC4045_RS23520 or ECH7EC4045_RS15760)

93. 3-hydroxyacyl-CoA dehydratase (3-hydroxyhexadecanoyl-CoA), EC 4.2.1.17
   (S)-3-Hydroxyhexadecanoyl-CoA <-> H2O + trans-Hexadec-2-enoyl-CoA  (cytosol)
   Genes: ECH7EC4045_RS23520 or ECH7EC4045_RS15760

94. 3-hydroxyadipyl-CoA dehydrogenase (NADH), EC 1.1.1.35
   (3S)-3-Hydroxyadipyl-CoA + NAD+ -> H+ + NADH + 3-Oxoadipyl-CoA  (cytosol)
   Genes: unknown gene and (ECH7EC4045_RS15760 or ECH7EC4045_RS23520)

95. beta-ketoacyl-ACP synthase, EC 2.3.1.41
   Acetyl-ACP + H+ + Malonyl-[acyl-carrier protein] -> acyl carrier protein + Acetoacetyl-ACP + CO2  (cytosol)
   Genes: ((ECH7EC4045_RS07560 or ECH7EC4045_RS06835) and ECH7EC4045_RS06855) or ECH7EC4045_RS23605

96. 3-oxoacyl-[acyl-carrier-protein] reductase (n-C4:0), EC 1.1.1.100
   Acetoacetyl-ACP + H+ + NADPH <-> (3R)-3-Hydroxyacyl-[acyl-carrier protein] + NADP+  (cytosol)
   Genes: ECH7EC4045_RS07580 or ECH7EC4045_RS06845

97. 3-hydroxyacyl-[acyl-carrier-protein] dehydratase (n-C4:0), EC 4.2.1.59
   (3R)-3-Hydroxyacyl-[acyl-carrier protein] -> But-2-enoyl-[acyl-carrier protein] + H2O  (cytosol)

98. enoyl-[acyl-carrier-protein] reductase (NADH) (n-C4:0), EC 1.3.1.9
   But-2-enoyl-[acyl-carrier protein] + H+ + NADH -> Butyryl-ACP (n-C4:0ACP) + NAD+  (cytosol)
   Genes: ECH7EC4045_RS05035

99. 3-oxoacyl-[acyl-carrier-protein] synthase (n-C6:0), EC 2.3.1.41
   Butyryl-ACP (n-C4:0ACP) + H+ + Malonyl-[acyl-carrier protein] -> 3-Oxohexanoyl-[acyl-carrier protein] + acyl carrier protein + CO2  (cytosol)
   Genes: ((ECH7EC4045_RS07560 or ECH7EC4045_RS06835) and ECH7EC4045_RS06855) or ECH7EC4045_RS23605

100. 3-oxoacyl-[acyl-carrier-protein] reductase (n-C6:0), EC 1.1.1.100
   3-Oxohexanoyl-[acyl-carrier protein] + H+ + NADPH <-> (R)-3-Hydroxyhexanoyl-[acyl-carrier protein] + NADP+  (cytosol)
   Genes: ECH7EC4045_RS07580 or ECH7EC4045_RS06845

101. 3-hydroxyacyl-[acyl-carrier-protein] dehydratase (n-C6:0), EC 4.2.1.59
   (R)-3-Hydroxyhexanoyl-[acyl-carrier protein] -> H2O + trans-Hex-2-enoyl-[acyl-carrier protein]  (cytosol)

102. enoyl-[acyl-carrier-protein] reductase (NADH) (n-C6:0), EC 1.3.1.9
   H+ + NADH + trans-Hex-2-enoyl-[acyl-carrier protein] -> Hexanoyl-ACP (n-C6:0ACP) + NAD+  (cytosol)
   Genes: ECH7EC4045_RS05035

103. 3-oxoacyl-[acyl-carrier-protein] synthase (n-C8:0), EC 2.3.1.41
   H+ + Hexanoyl-ACP (n-C6:0ACP) + Malonyl-[acyl-carrier protein] -> 3-Oxooctanoyl-[acyl-carrier protein] + acyl carrier protein + CO2  (cytosol)
   Genes: (ECH7EC4045_RS06855 and (ECH7EC4045_RS06835 or ECH7EC4045_RS07560)) or ECH7EC4045_RS23605

104. 3-oxoacyl-[acyl-carrier-protein] reductase (n-C8:0), EC 1.1.1.100
   3-Oxooctanoyl-[acyl-carrier protein] + H+ + NADPH <-> (R)-3-Hydroxyoctanoyl-[acyl-carrier protein] + NADP+  (cytosol)
   Genes: ECH7EC4045_RS06845 or ECH7EC4045_RS07580

105. 3-hydroxyacyl-[acyl-carrier-protein] dehydratase (n-C8:0), EC 4.2.1.59
   (R)-3-Hydroxyoctanoyl-[acyl-carrier protein] -> H2O + trans-Oct-2-enoyl-[acyl-carrier protein]  (cytosol)

106. enoyl-[acyl-carrier-protein] reductase (NADH) (n-C8:0), EC 1.3.1.9
   H+ + NADH + trans-Oct-2-enoyl-[acyl-carrier protein] -> NAD+ + Octanoyl-ACP (n-C8:0ACP)  (cytosol)
   Genes: ECH7EC4045_RS05035

107. 3-oxoacyl-[acyl-carrier-protein] synthase (n-C10:0), EC 2.3.1.41
   H+ + Malonyl-[acyl-carrier protein] + Octanoyl-ACP (n-C8:0ACP) -> 3-Oxodecanoyl-[acyl-carrier protein] + acyl carrier protein + CO2  (cytosol)
   Genes: (ECH7EC4045_RS06855 and (ECH7EC4045_RS06835 or ECH7EC4045_RS07560)) or ECH7EC4045_RS23605

108. 3-oxoacyl-[acyl-carrier-protein] reductase (n-C10:0), EC 1.1.1.100
   3-Oxodecanoyl-[acyl-carrier protein] + H+ + NADPH <-> (R)-3-Hydroxydecanoyl-[acyl-carrier protein] + NADP+  (cytosol)
   Genes: ECH7EC4045_RS07580 or ECH7EC4045_RS06845

109. 3-hydroxyacyl-[acyl-carrier-protein] dehydratase (n-C10:0), EC 4.2.1.59
   (R)-3-Hydroxydecanoyl-[acyl-carrier protein] -> H2O + trans-Dec-2-enoyl-[acyl-carrier protein]  (cytosol)

110. enoyl-[acyl-carrier-protein] reductase (NADH) (n-C10:0), EC 1.3.1.9
   H+ + NADH + trans-Dec-2-enoyl-[acyl-carrier protein] -> Decanoyl-ACP (n-C10:0ACP) + NAD+  (cytosol)
   Genes: ECH7EC4045_RS05035

111. 3-oxoacyl-[acyl-carrier-protein] synthase (n-C12:0), EC 2.3.1.41
   Decanoyl-ACP (n-C10:0ACP) + H+ + Malonyl-[acyl-carrier protein] -> 3-Oxododecanoyl-[acyl-carrier protein] + acyl carrier protein + CO2  (cytosol)
   Genes: (ECH7EC4045_RS06855 and (ECH7EC4045_RS06835 or ECH7EC4045_RS07560)) or ECH7EC4045_RS23605

112. 3-oxoacyl-[acyl-carrier-protein] reductase (n-C12:0), EC 1.1.1.100
   3-Oxododecanoyl-[acyl-carrier protein] + H+ + NADPH <-> (R)-3-Hydroxydodecanoyl-[acyl-carrier protein] + NADP+  (cytosol)
   Genes: ECH7EC4045_RS07580 or ECH7EC4045_RS06845

113. 3-hydroxyacyl-[acyl-carrier-protein] dehydratase (n-C12:0), EC 4.2.1.59
   (R)-3-Hydroxydodecanoyl-[acyl-carrier protein] -> H2O + trans-Dodec-2-enoyl-[acyl-carrier protein]  (cytosol)

114. enoyl-[acyl-carrier-protein] reductase (NADH) (n-C12:0), EC 1.3.1.9
   H+ + NADH + trans-Dodec-2-enoyl-[acyl-carrier protein] -> Dodecanoyl-ACP (n-C12:0ACP) + NAD+  (cytosol)
   Genes: ECH7EC4045_RS05035

115. 3-oxoacyl-[acyl-carrier-protein] synthase (n-C14:0), EC 2.3.1.41
   Dodecanoyl-ACP (n-C12:0ACP) + H+ + Malonyl-[acyl-carrier protein] -> 3-Oxotetradecanoyl-[acyl-carrier protein] + acyl carrier protein + CO2  (cytosol)
   Genes: ((ECH7EC4045_RS07560 or ECH7EC4045_RS06835) and ECH7EC4045_RS06855) or ECH7EC4045_RS23605

116. 3-oxoacyl-[acyl-carrier-protein] reductase (n-C14:0), EC 1.1.1.100
   3-Oxotetradecanoyl-[acyl-carrier protein] + H+ + NADPH <-> (R)-3-Hydroxytetradecanoyl-[acyl-carrier protein] + NADP+  (cytosol)
   Genes: ECH7EC4045_RS06845 or ECH7EC4045_RS07580

117. 3-hydroxyacyl-[acyl-carrier-protein] dehydratase (n-C14:0), EC 4.2.1.59
   (R)-3-Hydroxytetradecanoyl-[acyl-carrier protein] -> H2O + trans-Tetradec-2-enoyl-[acyl-carrier protein]  (cytosol)

118. enoyl-[acyl-carrier-protein] reductase (NADH) (n-C14:0), EC 1.3.1.9
   H+ + NADH + trans-Tetradec-2-enoyl-[acyl-carrier protein] -> Myristoyl-ACP (n-C14:0ACP) + NAD+  (cytosol)
   Genes: ECH7EC4045_RS05035

119. 3-oxoacyl-[acyl-carrier-protein] synthase (n-C16:0), EC 2.3.1.41
   H+ + Malonyl-[acyl-carrier protein] + Myristoyl-ACP (n-C14:0ACP) -> 3-Oxohexadecanoyl-[acyl-carrier protein] + acyl carrier protein + CO2  (cytosol)
   Genes: (ECH7EC4045_RS06855 and (ECH7EC4045_RS07560 or ECH7EC4045_RS06835)) or ECH7EC4045_RS23605

120. 3-oxoacyl-[acyl-carrier-protein] reductase (n-C16:0), EC 1.1.1.100
   3-Oxohexadecanoyl-[acyl-carrier protein] + H+ + NADPH <-> R-3-hydroxypalmitoyl-[acyl-carrier protein] + NADP+  (cytosol)
   Genes: ECH7EC4045_RS06845 or ECH7EC4045_RS07580

121. 3-hydroxyacyl-[acyl-carrier-protein] dehydratase (n-C16:0), EC 4.2.1.59
   R-3-hydroxypalmitoyl-[acyl-carrier protein] -> H2O + trans-Hexadec-2-enoyl-[acyl-carrier protein]  (cytosol)

122. enoyl-[acyl-carrier-protein] reductase (NADH) (n-C16:0), EC 1.3.1.9
   H+ + NADH + trans-Hexadec-2-enoyl-[acyl-carrier protein] -> NAD+ + Palmitoyl-ACP (n-C16:0ACP)  (cytosol)
   Genes: ECH7EC4045_RS05035

123. 3-oxoacyl-[acyl-carrier-protein] synthase (n-C18:0), EC 2.3.1.41
   H+ + Malonyl-[acyl-carrier protein] + Palmitoyl-ACP (n-C16:0ACP) -> 3-Oxooctadecanoyl-[acyl-carrier protein] + acyl carrier protein + CO2  (cytosol)
   Genes: ECH7EC4045_RS06855 and (ECH7EC4045_RS07560 or ECH7EC4045_RS06835)

124. 3-oxoacyl-[acyl-carrier-protein] reductase (n-C18:0), EC 1.1.1.100
   3-Oxooctadecanoyl-[acyl-carrier protein] + H+ + NADPH <-> (R)-3-Hydroxyoctadecanoyl-[acyl-carrier protein] + NADP+  (cytosol)
   Genes: ECH7EC4045_RS07580 or ECH7EC4045_RS06845

125. 3-hydroxyacyl-[acyl-carrier-protein] dehydratase (n-C18:0), EC 4.2.1.59
   (R)-3-Hydroxyoctadecanoyl-[acyl-carrier protein] -> H2O + trans-octadec-2-enoyl-[acyl-carrier protein]  (cytosol)

126. enoyl-[acyl-carrier-protein] reductase (NADH) (n-C18:0), EC 1.3.1.9
   H+ + NADH + trans-octadec-2-enoyl-[acyl-carrier protein] -> NAD+ + Octadecanoyl-ACP (n-C18:0ACP)  (cytosol)
   Genes: ECH7EC4045_RS05035

Genes: ECH7EC4045_RS07580, ECH7EC4045_RS06845, ECH7EC4045_RS06855, ECH7EC4045_RS06835, ECH7EC4045_RS07560, ECH7EC4045_RS23605, ECH7EC4045_RS05035, ECH7EC4045_RS23520, ECH7EC4045_RS15760, ECH7EC4045_RS02740

Subsystem: Fatty acid synthesis